Pathway: Taurine and hypotaurine metabolism - Rickettsia typhi TH1527
KEGG pathway rtt00430
Organism: Rickettsia typhi TH1527 (Prokaryotes > Bacteria > Alphaproteobacteria > Rickettsia)
The steps and any description are KEGG's general ones. This genome's genes are matched to them by orthology.
Class: Metabolism > Metabolism of other amino acids

Phosphate acetyltransferase-acetate kinase pathway, acetyl-CoA => acetate (module M00579, complete in this genome):
1. Acetyl-CoA <=> Acetyl phosphate. Acetyl-CoA + Orthophosphate <=> CoA + Acetyl phosphate (R00230, EC 2.3.1.8). Catalysed by phosphate acetyltransferase: RTTH1527_00125.
2. Acetyl phosphate <=> Acetate. ATP + Acetate <=> ADP + Acetyl phosphate (R00315, EC 2.7.2.1). Catalysed by acetate kinase: RTTH1527_00120.

Further reactions:
L-Glutamate => 2-Oxoglutarate. L-Glutamate + NAD+ + H2O <=> 2-Oxoglutarate + Ammonia + NADH + H+ (R00243, EC 1.4.1.2). Catalysed by glutamate dehydrogenase: RTTH1527_03580.

Modules complete in this genome:
Phosphate acetyltransferase-acetate kinase pathway, acetyl-CoA => acetate (M00579)
